Cofactor and Prosthetic Group Biosynthesis in Escherichia coli str. K-12 substr. MG1655
Subsystem of E. coli pgi16h (JBEI/jqmm), a genome-scale metabolic model of Escherichia coli str. K-12 substr. MG1655. It holds 135 reactions and 115 genes.

reaction | equation | compartment | EC | gene rule | PMID
ACPS1: Acyl-carrier protein synthase | apoprotein acyl carrier protein RHO + CoA -> acyl carrier protein + H + Adenosine 3 5 bisphosphate | cytosol | 2.7.8.7 | acpS | -
ADCS: 4-amino-4-deoxychorismate synthase | chorismate + L Glutamine -> 4 amino 4 deoxychorismate + L Glutamate | cytosol | 2.6.1.85 | pabA and pabB | -
ADCL: 4-aminobenzoate synthase | 4 amino 4 deoxychorismate -> 4 Aminobenzoate + H + Pyruvate | cytosol | 4.1.3.38 | pabC | -
DHPS2: Dihydropteroate synthase | 4 Aminobenzoate + 6 hydroxymethyl dihydropterin pyrophosphate -> Dihydropteroate + H + Diphosphate | cytosol | 2.5.1.15 | folP | -
DHFS: Dihydrofolate synthase | ATP + Dihydropteroate + L Glutamate -> ADP + 7 8 Dihydrofolate + Phosphate | cytosol | 6.3.2.12, 6.3.2.17 | folC | -
DHFR: Dihydrofolate reductase | 7 8 Dihydrofolate + H + Nicotinamide adenine dinucleotide phosphate reduced <-> NADP+ + 5 6 7 8 Tetrahydrofolate | cytosol | 1.5.1.3 | folA | -
DXPS: 1-deoxy-D-xylulose 5-phosphate synthase | Glyceraldehyde 3 phosphate + H + Pyruvate -> CO2 + 1 deoxy D xylulose 5 phosphate | cytosol | 2.2.1.7 | dxs | -
DXPRIi: 1-deoxy-D-xylulose reductoisomerase | 1 deoxy D xylulose 5 phosphate + H + Nicotinamide adenine dinucleotide phosphate reduced -> 2 C methyl D erythritol 4 phosphate + NADP+ | cytosol | 1.1.1.267 | dxr | -
MEPCT: 2-C-methyl-D-erythritol 4-phosphate cytidylyltransferase | 2 C methyl D erythritol 4 phosphate + CTP + H -> 4 cytidine 5 diphospho 2 C methyl D erythritol + Diphosphate | cytosol | 2.7.7.60 | ispD | -
CDPMEK: 4-(cytidine 5'-diphospho)-2-C-methyl-D-erythritol kinase | 4 cytidine 5 diphospho 2 C methyl D erythritol + ATP -> 2 phospho 4 cytidine 5 diphospho 2 C methyl D erythritol + ADP + H | cytosol | 2.7.1.148 | ispE | -
MECDPS: 2-C-methyl-D-erythritol 2,4-cyclodiphosphate synthase | 2 phospho 4 cytidine 5 diphospho 2 C methyl D erythritol -> 2 C methyl D erythritol 2 4 cyclodiphosphate + CMP | cytosol | 4.6.1.12 | ispF | -
MECDPDH: 2C-methyl-D-erythritol 2,4 cyclodiphosphate dehydratase | 2 C methyl D erythritol 2 4 cyclodiphosphate + H -> 1 hydroxy 2 methyl 2 E butenyl 4 diphosphate + H2O | cytosol | - | ispG | -
DMPPS: 1-hydroxy-2-methyl-2-(E)-butenyl 4-diphosphate reductase (dmpp) | H + 1 hydroxy 2 methyl 2 E butenyl 4 diphosphate + Nicotinamide adenine dinucleotide reduced -> Dimethylallyl diphosphate + H2O + NAD+ | cytosol | 1.17.1.2 | ispH | -
DMATT: Dimethylallyltranstransferase | Dimethylallyl diphosphate + Isopentenyl diphosphate -> Geranyl diphosphate + Diphosphate | cytosol | 2.5.1.1 | ispA | -
GRTT: Geranyltranstransferase | Geranyl diphosphate + Isopentenyl diphosphate -> Farnesyl diphosphate + Diphosphate | cytosol | 2.5.1.10 | ispA | -
HEMEOS: Heme O synthase | Farnesyl diphosphate + H2O + Protoheme -> Heme O + Diphosphate | cytosol | 2.5.1.- | cyoE | -
OCTDPS: Octaprenyl pyrophosphate synthase | Farnesyl diphosphate + 5 Isopentenyl diphosphate -> all trans Octaprenyl diphosphate + 5 Diphosphate | cytosol | 2.5.1.90 | ispB | -
DHNAOT: 1,4-dihydroxy-2-naphthoate octaprenyltransferase | 1 4 Dihydroxy 2 naphthoate + all trans Octaprenyl diphosphate -> 2 Demethylmenaquinone 8 + CO2 + H + Diphosphate | cytosol | - | menA | -
AMMQT8_2: S-adenosylmethione:2-demethylmenaquinone methyltransferase | 2 Demethylmenaquinone 8 + S Adenosyl L methionine -> S Adenosyl L homocysteine + H + Menaquinone 8 | cytosol | - | rraA | -
ASPO4: L-aspartate oxidase | L Aspartate + Menaquinone 8 -> Iminoaspartate + Menaquinol 8 | cytosol | - | nadB | -
QULNS: Quinolinate synthase | Dihydroxyacetone phosphate + Iminoaspartate -> H + 2 H2O + Phosphate + Quinolinate | cytosol | 2.5.1.72 | nadA | -
NNDPR: Nicotinate-nucleotide diphosphorylase (carboxylating) | 2 H + 5 Phospho alpha D ribose 1 diphosphate + Quinolinate -> CO2 + Nicotinate D ribonucleotide + Diphosphate | cytosol | 2.4.2.19 | nadC | -
NNAT | ATP + H + Nicotinate D ribonucleotide -> Deamino NAD + Diphosphate | cytosol | - | nadD | -
NADS1: NAD synthase (nh3) | ATP + Deamino NAD + Ammonium -> AMP + H + NAD+ + Diphosphate | cytosol | 6.3.1.5, 6.3.5.1 | nadE | -
NNDMBRT: Nicotinate-nucleotide dimethylbenzimidazole phosphoribosyltransferase | 5 6 Dimethylbenzimidazole + Nicotinate D ribonucleotide -> N1 5 Phospho alpha D ribosyl 5 6 dimethylbenzimidazole + H + Nicotinate | cytosol | 2.4.2.21 | cobT | -
RZ5PP: Alpha-ribazole 5-phosphate phosphatase | N1 5 Phospho alpha D ribosyl 5 6 dimethylbenzimidazole + H2O -> Phosphate + N1 alpha D ribosyl 5 6 dimethylbenzimidazole | cytosol | 3.1.3.73 | cobC | -
ADOCBLS: Adenosylcobalamin 5'-phosphate synthase | Adenosine GDP cobinamide + N1 alpha D ribosyl 5 6 dimethylbenzimidazole -> Adenosylcobalamin + GMP + H | cytosol | 2.7.8.26 | cobS | -
CBLAT_DELETE: Cob(I)alamin adenosyltransferase | ATP + Cob I alamin + H2O <-> Adenosylcobalamin + Phosphate + Diphosphate | cytosol | 2.5.1.17 | btuR | -
NAMNPP: Nicotinic acid mononucleotide pyrophosphorylase | ATP + H2O + Nicotinate + 5 Phospho alpha D ribose 1 diphosphate -> ADP + Nicotinate D ribonucleotide + Phosphate + Diphosphate | cytosol | 6.3.4.21 | pncB | -
HBZOPT: Hydroxybenzoate octaprenyltransferase | 4 Hydroxybenzoate + all trans Octaprenyl diphosphate -> 3 Octaprenyl 4 hydroxybenzoate + Diphosphate | cytosol | 2.5.1.39 | ubiA | -
OPHBDC: Octaprenyl-hydroxybenzoate decarboxylase | 3 Octaprenyl 4 hydroxybenzoate + H -> 2 Octaprenylphenol + CO2 | cytosol | 4.1.1.98 | ubiD or ubiX | -
OPHHX: 2-Octaprenylphenol hydroxylase | 2 Octaprenylphenol + 0.5 O2 -> 2 Octaprenyl 6 hydroxyphenol | cytosol | - | ubiB | -
OHPHM: 2-octaprenyl-6-hydroxyphenol methylase | 2 Octaprenyl 6 hydroxyphenol + S Adenosyl L methionine -> 2 Octaprenyl 6 methoxyphenol + S Adenosyl L homocysteine + H | cytosol | 2.1.1.222 | ubiG | -
OMPHHX: 2-octaprenyl-6-methoxyphenol hydroxylase | 2 Octaprenyl 6 methoxyphenol + 0.5 O2 -> 2 Octaprenyl 6 methoxy 1 4 benzoquinol | cytosol | - | ubiH | -
OMBZLM: 2-Octaprenyl-6-methoxy-benzoquinol methylase | 2 Octaprenyl 6 methoxy 1 4 benzoquinol + S Adenosyl L methionine -> 2 Octaprenyl 3 methyl 6 methoxy 1 4 benzoquinol + S Adenosyl L homocysteine + H | cytosol | 2.1.1.201 | ubiE | -
OMMBLHX: 2-Octaprenyl-3-methyl-6-methoxy-1,4-benzoquinol hydroxylase | 2 Octaprenyl 3 methyl 6 methoxy 1 4 benzoquinol + 0.5 O2 -> 2 Octaprenyl 3 methyl 5 hydroxy 6 methoxy 1 4 benzoquinol | cytosol | - | ubiF | -
DMQMT: 3-Dimethylubiquinonol 3-methyltransferase | 2 Octaprenyl 3 methyl 5 hydroxy 6 methoxy 1 4 benzoquinol + S Adenosyl L methionine -> S Adenosyl L homocysteine + H + Ubiquinol 8 | cytosol | 2.1.1.64 | ubiG | -
UDCPDPS: Undecaprenyl diphosphate synthase | Farnesyl diphosphate + 8 Isopentenyl diphosphate -> 8 Diphosphate + Undecaprenyl diphosphate | cytosol | 2.5.1, 2.5.1.31, 2.5.1. | ispU | -
IPDPS: 1-hydroxy-2-methyl-2-(E)-butenyl 4-diphosphate reductase (ipdp) | H + 1 hydroxy 2 methyl 2 E butenyl 4 diphosphate + Nicotinamide adenine dinucleotide reduced -> H2O + Isopentenyl diphosphate + NAD+ | cytosol | 1.17.1.2 | ispH | -
IPDDIi | Isopentenyl diphosphate -> Dimethylallyl diphosphate | cytosol | - | idi | -
PDX5PS: Pyridoxine 5'-phosphate synthase | 1 deoxy D xylulose 5 phosphate + NAD+ + O Phospho 4 hydroxy L threonine -> CO2 + H + 2 H2O + Nicotinamide adenine dinucleotide reduced + Pyridoxine 5 phosphate + Phosphate | cytosol | - | pdxA and pdxJ | -
PDX5PO | O2 + Pyridoxine 5 phosphate <-> Hydrogen peroxide + Pyridoxal 5 phosphate | cytosol | - | pdxH | -
ALATA_D2: D-alanine transaminase | D Alanine + Pyridoxal 5 phosphate -> Pyridoxamine 5 phosphate + Pyruvate | cytosol | - | glyA | -
HYPOE: Hypothetical enyme | H2O + Pyridoxamine 5 phosphate -> Phosphate + Pyridoxamine | cytosol | 3.1.3.74 | - | -
PYDAMK: Pyridoxamine kinase | ATP + Pyridoxamine -> ADP + H + Pyridoxamine 5 phosphate | cytosol | 2.7.1.35 | pdxK | -
PYAM5PO: Pyridoxamine 5'-phosphate oxidase | H2O + O2 + Pyridoxamine 5 phosphate -> Hydrogen peroxide + Ammonium + Pyridoxal 5 phosphate | cytosol | 1.4.3.5 | pdxH | -
ALATA_L2: Alanine transaminase | L Alanine + Pyridoxal 5 phosphate -> Pyridoxamine 5 phosphate + Pyruvate | cytosol | - | glyA | -
PYDXPP: Pyridoxal 5-phosphate phosphatase | H2O + Pyridoxal 5 phosphate -> Phosphate + Pyridoxal | cytosol | 3.1.3.74 | - | -
PYDXK: Pyridoxal kinase | ATP + Pyridoxal -> ADP + H + Pyridoxal 5 phosphate | cytosol | 2.7.1.35 | pdxK or pdxY | -
PDXPP: Pyridoxine 5-phosphate phosphatase | H2O + Pyridoxine 5 phosphate -> Phosphate + Pyridoxine | cytosol | 3.1.3.74 | - | -
PYDXNK: Pyridoxine kinase | ATP + Pyridoxine -> ADP + H + Pyridoxine 5 phosphate | cytosol | 2.7.1.35 | pdxK | -
THZPSN: Thiazole phosphate synthesis | ATP + L Cysteine + 1 deoxy D xylulose 5 phosphate + L Tyrosine -> 4 Hydroxy benzyl alcohol + 4 Methyl 5 2 phosphoethyl thiazole + L Alanine + AMP + CO2 + H + H2O + Diphosphate | cytosol | - | iscS and thiF and (thiH and thiG) and thiI and thiS | -
TMPPP: Thiamine-phosphate diphosphorylase | 2 Methyl 4 amino 5 hydroxymethylpyrimidine diphosphate + 4 Methyl 5 2 phosphoethyl thiazole + H -> Diphosphate + Thiamin monophosphate | cytosol | 2.5.1.3 | thiE | -
TMKr | ATP + Thiamin <-> ADP + H + Thiamin monophosphate | cytosol | - | - | -
TMPKr | ATP + Thiamin monophosphate <-> ADP + Thiamine diphosphate | cytosol | - | thiL | -
OXGDC2: 2-oxoglutarate decarboxylase | 2 Oxoglutarate + H + Thiamine diphosphate -> CO2 + Succinate semialdehyde thiamin diphosphate anion | cytosol | 4.1.1.71 | menD | -
SHCHCS2: 2-succinyl-6-hydroxy-2,4-cyclohexadiene 1-carboxylate synthase | Isochorismate + Succinate semialdehyde thiamin diphosphate anion -> 2 Succinyl 6 hydroxy 2 4 cyclohexadiene 1 carboxylate + Pyruvate + Thiamine diphosphate | cytosol | - | menD | -
SUCBZS: O-succinylbenzoate-CoA synthase | 2 Succinyl 6 hydroxy 2 4 cyclohexadiene 1 carboxylate -> H2O + o Succinylbenzoate | cytosol | 4.2.1.113 | menC | -
SUCBZL: O-succinylbenzoate-CoA ligase | ATP + CoA + o Succinylbenzoate -> AMP + Diphosphate + O Succinylbenzoyl CoA | cytosol | 6.2.1.26 | menE | -
NPHS: Naphthoate synthase | O Succinylbenzoyl CoA -> CoA + 1 4 Dihydroxy 2 naphthoate | cytosol | 4.1.3.36 | menB | -
AOXSr: 8-amino-7-oxononanoate synthase | L Alanine + H + Pimeloyl CoA <-> 8 Amino 7 oxononanoate + CO2 + CoA | cytosol | 2.3.1.47 | bioF | -
AMAOTr: Adenosylmethionine-8-amino-7-oxononanoate transaminase | 8 Amino 7 oxononanoate + S Adenosyl L methionine <-> S Adenosyl 4 methylthio 2 oxobutanoate + 7 8 Diaminononanoate | cytosol | 2.6.1.62 | bioA | -
DBTSr | ATP + CO2 + 7 8 Diaminononanoate <-> ADP + Dethiobiotin + 3 H + Phosphate | cytosol | - | bioD | -
BTS2: Biotin synthase (ala-L producing) | L Cysteine + Dethiobiotin <-> L Alanine + Biotin + 2 H | cytosol | - | bioB | -
GLUCYS: Gamma-glutamylcysteine synthetase | ATP + L Cysteine + L Glutamate -> ADP + gamma L Glutamyl L cysteine + H + Phosphate | cytosol | 6.3.2.2 | gshA | -
GTHS: Glutathione synthetase | ATP + gamma L Glutamyl L cysteine + Glycine -> ADP + Reduced glutathione + H + Phosphate | cytosol | 6.3.2.3 | gshB | -
GTHOr: Glutathione oxidoreductase | Oxidized glutathione + H + Nicotinamide adenine dinucleotide phosphate reduced <-> 2 Reduced glutathione + NADP+ | cytosol | 1.8.1.7 | gor | -
GLUTRS: Glutamyl-tRNA synthetase | ATP + L Glutamate + tRNA Glu R -> AMP + L Glutamyl tRNA Glu + Diphosphate | cytosol | 6.1.1, 6.1.1.17, 6.1.1.24 | gltX | -
GLUTRR: Glutamyl-tRNA reductase | L Glutamyl tRNA Glu + H + Nicotinamide adenine dinucleotide phosphate reduced -> L Glutamate 1 semialdehyde + NADP+ + tRNA Glu R | cytosol | 1.2.1.70 | hemA | -
G1SATi | L Glutamate 1 semialdehyde -> 5 Amino 4 oxopentanoate | cytosol | - | hemL | -
PPBNGS: Porphobilinogen synthase | 2 5 Amino 4 oxopentanoate -> H + 2 H2O + Porphobilinogen | cytosol | 4.2.1.24 | hemB | -
HMBS: Hydroxymethylbilane synthase | H2O + 4 Porphobilinogen -> Hydroxymethylbilane + 4 Ammonium | cytosol | 2.5.1.61, 4.3.1.8 | hemC | -
UPP3S: Uroporphyrinogen-III synthase | Hydroxymethylbilane -> H2O + Uroporphyrinogen III | cytosol | 4.2.1.75 | hemD | -
UPP3MT: Uroporphyrinogen methyltransferase | 2 S Adenosyl L methionine + Uroporphyrinogen III -> 2 S Adenosyl L homocysteine + dihydrosirohydrochlorin + H | cytosol | 2.1.1.107 | hemX or cysG | -
SHCHD2: Sirohydrochlorin dehydrogenase (NAD) | dihydrosirohydrochlorin + NAD+ -> H + Nicotinamide adenine dinucleotide reduced + sirohydrochlorin | cytosol | 1.3.1.76 | cysG | -
SHCHF: Sirohydrochlorin ferrochelatase | Fe2 + sirohydrochlorin -> 3 H + Siroheme | cytosol | 4.99.1.4 | cysG | -
UPPDC1: Uroporphyrinogen decarboxylase (uroporphyrinogen III) | 4 H + Uroporphyrinogen III -> 4 CO2 + Coproporphyrinogen III | cytosol | 4.1.1.37 | hemE | -
CPPPGO: Coproporphyrinogen oxidase (O2 required) | Coproporphyrinogen III + 2 H + O2 -> 2 CO2 + 2 H2O + Protoporphyrinogen IX | cytosol | 1.3.3.3 | hemF | -
PPPGO: Protoporphyrinogen oxidase (aerobic) | 1.5 O2 + Protoporphyrinogen IX -> 3 H2O + Protoporphyrin | cytosol | 1.3.3.4 | hemG | -
FCLT: Ferrochelatase | Fe2 + Protoporphyrin -> 2 H + Protoheme | cytosol | 4.99.1.1 | hemH | -
OHPBAT: O-Phospho-4-hydroxy-L-threonine:2-oxoglutarate aminotransferase | L Glutamate + 2 Oxo 3 hydroxy 4 phosphobutanoate <-> 2 Oxoglutarate + O Phospho 4 hydroxy L threonine | cytosol | 2.6.1.52 | serC | -
4HTHRS: 4-Hydroxy-L-threonine synthase | H2O + O Phospho 4 hydroxy L threonine -> 4 Hydroxy L threonine + Phosphate | cytosol | 4.2.3, 4.2.3.1 | thrC | -
AMPMS: 4-amino-2-methyl-5-phosphomethylpyrimidine synthetase | 5 amino 1 5 phospho D ribosyl imidazole + H2O -> 4 Amino 2 methyl 5 phosphomethylpyrimidine + 2 Formate + 4 H | cytosol | - | thiC | -
PMPK: Phosphomethylpyrimidine kinase | 4 Amino 2 methyl 5 phosphomethylpyrimidine + ATP -> 2 Methyl 4 amino 5 hydroxymethylpyrimidine diphosphate + ADP | cytosol | 2.7.4.7 | thiD | -
ASP1DC: Aspartate 1-decarboxylase | L Aspartate + H -> beta Alanine + CO2 | cytosol | 4.1.1.11, 4.1.1.15 | panD | -
PANTS: Pantothenate synthase | beta Alanine + ATP + R Pantoate -> AMP + H + R Pantothenate + Diphosphate | cytosol | 6.3.2.1 | panC | -
PNTK: Pantothenate kinase | ATP + R Pantothenate -> D 4 Phosphopantothenate + ADP + H | cytosol | 2.7.1.33 | coaA | -
PPNCL2: Phosphopantothenate-cysteine ligase | D 4 Phosphopantothenate + CTP + L Cysteine -> N R 4 Phosphopantothenoyl L cysteine + CMP + H + Diphosphate | cytosol | 6.3.2.5 | - | -
PPCDC: Phosphopantothenoylcysteine decarboxylase | N R 4 Phosphopantothenoyl L cysteine + H -> CO2 + Pantetheine 4 phosphate | cytosol | 4.1.1.36 | - | -
PTPATi: Pantetheine-phosphate adenylyltransferase | ATP + H + Pantetheine 4 phosphate -> Dephospho CoA + Diphosphate | cytosol | 2.7.7.3 | coaD | -
DPCOAK: Dephospho-CoA kinase | ATP + Dephospho CoA -> ADP + CoA + H | cytosol | 2.7.1.24 | - | -
ASPO3: L-aspartate oxidase | L Aspartate + Ubiquinone 8 -> Iminoaspartate + Ubiquinol 8 | cytosol | - | nadB | -
ASPO5: L-aspartate oxidase | L Aspartate + Fumarate -> Iminoaspartate + Succinate | cytosol | 1.5.99 | nadB | -
ASPO6: L-aspartate oxidase | L Aspartate + O2 -> Hydrogen peroxide + Iminoaspartate | cytosol | 1.4.3.16 | nadB | -
BSORx: Biotin sulfoxide reductase | d biotin d sulfoxide + H + Nicotinamide adenine dinucleotide reduced -> Biotin + H2O + NAD+ | cytosol | - | bisC | -
BSORy: Biotin sulfoxide reductase | d biotin d sulfoxide + H + Nicotinamide adenine dinucleotide phosphate reduced -> Biotin + H2O + NADP+ | cytosol | 1.-.-.- | bisC | -
CBIAT_DELETE: Cobinamide adenyltransferase | ATP + Cobinamide + H2O <-> Adenosyl cobinamide + Phosphate + Diphosphate | cytosol | - | btuR | -
ADOCBIK: Adenosyl cobinamide kinase | Adenosyl cobinamide + ATP -> Adenosyl cobinamide phosphate + ADP + H | cytosol | 2.7.1.156 | cobU | -
ACBIPGT: Adenosyl cobinamide phosphate guanyltransferase | Adenosyl cobinamide phosphate + GTP + H -> Adenosine GDP cobinamide + Diphosphate | cytosol | 2.7.7.62 | cobU | -
CHRPL: Chorismate pyruvate lyase | chorismate -> 4 Hydroxybenzoate + Pyruvate | cytosol | 4.1.3.40 | ubiC | -
DB4PS: 3,4-Dihydroxy-2-butanone-4-phosphate synthase | D Ribulose 5 phosphate -> 3 4 dihydroxy 2 butanone 4 phosphate + Formate + H | cytosol | 4.1.99.12 | ribB | -
RBFSa: Riboflavin synthase | 4 1 D Ribitylamino 5 aminouracil + 3 4 dihydroxy 2 butanone 4 phosphate -> 6 7 Dimethyl 8 1 D ribityl lumazine + 2 H2O + Phosphate | cytosol | 2.5.1.78, 2.5.1.9 | ribC | -
RBFSb: Riboflavin synthase | 2 6 7 Dimethyl 8 1 D ribityl lumazine -> 4 1 D Ribitylamino 5 aminouracil + Riboflavin | cytosol | 2.5.1.9 | ribE | -
RBFK: Riboflavin kinase | ATP + Riboflavin -> ADP + FMN + H | cytosol | 2.7.1.26 | ribF | -
FMNAT: FMN adenylyltransferase | ATP + FMN + H -> FAD + Diphosphate | cytosol | 2.7.7.2 | ribF | -
DXYLK: 1-Deoxy-D-xylulose kinase | ATP + 1 deoxy D xylulose -> ADP + 1 deoxy D xylulose 5 phosphate + H | cytosol | 2.7.1 | xylB | -
E4PD: Erythrose 4-phosphate dehydrogenase | D Erythrose 4 phosphate + H2O + NAD+ <-> 4 Phospho D erythronate + 2 H + Nicotinamide adenine dinucleotide reduced | cytosol | 1.2.1.72 | epd | -
PERD: Erythronate 4-phosphate (4per) dehydrogenase | 4 Phospho D erythronate + NAD+ <-> H + Nicotinamide adenine dinucleotide reduced + 2 Oxo 3 hydroxy 4 phosphobutanoate | cytosol | 1.1.1.290 | pdxB | -
GTPCI: GTP cyclohydrolase I | GTP + H2O -> 2 Amino 4 hydroxy 6 erythro 1 2 3 trihydroxypropyl dihydropteridine triphosphate + Formate | cytosol | 3.5.4.16 | folE | -
DNTPPA: Dihydroneopterin triphosphate pyrophosphatase | 2 Amino 4 hydroxy 6 erythro 1 2 3 trihydroxypropyl dihydropteridine triphosphate + H2O -> Dihydroneopterin monophosphate + H + Diphosphate | cytosol | 3.6.1.67 | nudB or mutT | -
DNMPPA: Dihydroneopterin monophosphate dephosphorylase | Dihydroneopterin monophosphate + H2O -> Dihydroneopterin + Phosphate | cytosol | 3.6.1, 3.6.1.- | - | -
DHNPA2 | Dihydroneopterin -> 6 hydroxymethyl dihydropterin + Glycolaldehyde | cytosol | - | folB | -
HPPK2: 6-hydroxymethyl-dihydropterin pyrophosphokinase | 6 hydroxymethyl dihydropterin + ATP -> 6 hydroxymethyl dihydropterin pyrophosphate + AMP + H | cytosol | 2.7.6.3 | folK | -
GTPCII2: GTP cyclohydrolase II (25drapp) | GTP + 3 H2O -> 2 5 Diamino 6 ribosylamino 4 3H pyrimidinone 5 phosphate + Formate + 2 H + Diphosphate | cytosol | 3.5.4.25 | ribA | -
DHPPDA2: Diaminohydroxyphosphoribosylaminopryrimidine deaminase (25drapp) | 2 5 Diamino 6 ribosylamino 4 3H pyrimidinone 5 phosphate + H + H2O -> 5 Amino 6 5 phosphoribosylamino uracil + Ammonium | cytosol | 3.5.4.26 | ribD | -
APRAUR: 5-amino-6-(5-phosphoribosylamino)uracil reductase | 5 Amino 6 5 phosphoribosylamino uracil + H + Nicotinamide adenine dinucleotide phosphate reduced -> 5 Amino 6 5 phosphoribitylamino uracil + NADP+ | cytosol | 1.1.1.193 | ribD | -
PMDPHT: Pyrimidine phosphatase | 5 Amino 6 5 phosphoribitylamino uracil + H2O -> 4 1 D Ribitylamino 5 aminouracil + Phosphate | cytosol | 3.1.3.-, 3.1.3.104 | - | -
HETZK: Hydroxyethylthiazole kinase | 4 Methyl 5 2 hydroxyethyl thiazole + ATP -> 4 Methyl 5 2 phosphoethyl thiazole + ADP + H | cytosol | 2.7.1.50 | thiM | -
HMPK1: Hydroxymethylpyrimidine kinase (ATP) | 4 Amino 5 hydroxymethyl 2 methylpyrimidine + ATP -> 4 Amino 2 methyl 5 phosphomethylpyrimidine + ADP + H | cytosol | 2.7.1.49 | thiD or pdxK | -
ICHORSi | chorismate -> Isochorismate | cytosol | - | menF or entC | -
ICHORT: Isochorismatase | H2O + Isochorismate -> 2 3 Dihydro 2 3 dihydroxybenzoate + Pyruvate | cytosol | 3.3.2.1 | entB | -
DHBD: 2,3-dihydro-2,3-dihydroxybenzoate dehydrogenase | 2 3 Dihydro 2 3 dihydroxybenzoate + NAD+ <-> 2 3 Dihydroxybenzoate + H + Nicotinamide adenine dinucleotide reduced | cytosol | 1.3.1.28 | entA | -
DHBSr: 2,3-dihydroxybenzoate adenylate synthase | 2 3 Dihydroxybenzoate + ATP <-> 2 3 Dihydroxybenzoyl adenylate + Diphosphate | cytosol | 2.7.7.58 | entE | -
ENTCS: Enterochelin synthase | 3 2 3 Dihydroxybenzoyl adenylate + 3 L seryl AMP -> 6 AMP + Enterochelin + 6 H | cytosol | - | entD | -
MOHMT: 3-methyl-2-oxobutanoate hydroxymethyltransferase | 3 Methyl 2 oxobutanoate + H2O + 5 10 Methylenetetrahydrofolate -> 2 Dehydropantoate + 5 6 7 8 Tetrahydrofolate | cytosol | 2.1.2.11 | panB | -
DPR: 2-dehydropantoate 2-reductase | 2 Dehydropantoate + H + Nicotinamide adenine dinucleotide phosphate reduced -> NADP+ + R Pantoate | cytosol | 1.1.1.169 | panE or ilvC | -
NADDP: NAD diphosphatase | H2O + NAD+ -> AMP + 2 H + NMN | cytosol | 3.6.1.22, 3.6.1.9 | ligA | -
NMNAT: Nicotinamide-nucleotide adenylyltransferase | ATP + H + NMN -> NAD+ + Diphosphate | cytosol | 2.7.7.1, 2.7.7.18 | nadD | -
NMNDA: Nicotinamide-nucleotide amidase | H2O + NMN -> Ammonium + Nicotinate D ribonucleotide | cytosol | 3.5.1.42 | - | -
NMNN: NMN nucleosidase | H2O + NMN -> H + Nicotinamide + alpha D Ribose 5 phosphate | cytosol | 3.2.2.14 | - | -
NNAM: Nicotinamidase | H2O + Nicotinamide -> Nicotinate + Ammonium | cytosol | 3.5.1.19 | pncA | -
NADDPe: NAD diphosphatase (extracellular) | H2O + NAD+ -> AMP + 2 H + NMN | extracellular space | 3.6.1.22, 3.6.1.9 | - | -
NADK: NAD kinase | ATP + NAD+ -> ADP + H + NADP+ | cytosol | 2.7.1.23 | nadK | -
NADPPPS: NADP phosphatase | H2O + NADP+ -> NAD+ + Phosphate | cytosol | 3.1.3.-, 3.1.3.1, 3.1.3.2 | - | -
SERASr: (L-seryl)adenylate synthase | ATP + H + L Serine <-> Diphosphate + L seryl AMP | cytosol | - | entF | -

Genes: thrC, cobU, acpS, pabC, pabA, pabB, cobS, glyA, bioA, rraA, thiC, bioF, ribD, panD, nadB, bisC, bioB, btuR, ispE, ubiC, hemF, ribB, bioD, entA, entE, folA, folC, menA, folB, folP, ispA, ispH, ubiG, nudB, mutT, panE, ilvC, dxr, dxs, xylB, epd, entD, hemH, ribF, hemL, gshA, hemA, gltX, gor, gshB, folE, ribA, ubiA, cyoE, thiM, hemC, thiD, pdxK, folK, menF, entC, entB, idi, ispG, ispF, ispD, panB, ligA, nadK, nadE, pncB, nadD, pncA, cobT, nadC, menB, ispB, serC, ubiE, ubiF, ubiH, ubiD, ubiX, ubiB, menD, panC, pdxH, pdxA, pdxJ, pdxB, coaA, hemB, hemG, coaD, pdxY, nadA, ribC, ribE, cobC, entF, cysG, menE, menC, iscS, thiF, thiH, thiG, thiI, thiS, thiL, thiE, ispU, hemX, hemD, hemE